One subsystem of AGORA2 Helicobacter pylori Hp H 41, a genome-scale metabolic model of Helicobacter pylori Hp H 41, version 2.01: 3 reactions and 7 genes.
Reactions are grouped by the subsystem they have in other AGORA2 strains.

1. Superoxide Dismutase, EC 1.15.1.1
   2 H+ + 2 superoxide -> Hydrogen peroxide + O2  (cytoplasm)
   Genes: AYS59_RS05505

2. hydrogen peroxide reductase (thioredoxin), EC 1.11.1.7
   Hydrogen peroxide + Reduced thioredoxin -> 2 H2O + Oxidized thioredoxin  (cytoplasm)
   Genes: AYS59_RS04320 or AYS59_RS07420

3. Hydrogen-Peroxide:Hydrogen-Peroxide Oxidoreductase Ec:1.11.1.6
   2 Hydrogen peroxide -> 2 H2O + O2  (cytoplasm)
   Genes: AYS59_RS02595 or WP_000719581.1 or AYS59_RS04560 or WP_000247381.1 or AYS59_RS04560 or WP_000719581.1 or AYS59_RS02595 or WP_000247381.1

Genes: AYS59_RS05505, AYS59_RS04320, AYS59_RS07420, AYS59_RS02595, WP_000719581.1, AYS59_RS04560, WP_000247381.1

Subsystem: ROS detoxification